Phenylalanine metabolism in Streptococcus pneumoniae GA16531
Subsystem of AGORA2 Streptococcus pneumoniae GA16531, a genome-scale metabolic model of Streptococcus pneumoniae GA16531, version 2.01. It holds 11 reactions and 12 genes.

1. 3-deoxy-D-arabino-heptulosonate 7-phosphate synthetase (DDPA), EC 4.1.2.15
   D-Erythrose 4-phosphate + H2O + Phosphoenolpyruvate → 2-Dehydro-3-deoxy-D-arabino-heptonate 7-phosphate + phosphate  (cytosol)
   Genes: unknown gene and (SPAR40_RS11920 or SPAR40_RS11925) and unknown gene

2. 3-dehydroquinate synthase (DHQS), EC 4.2.3.4
   2-Dehydro-3-deoxy-D-arabino-heptonate 7-phosphate → 3-Dehydroquinate + phosphate  (cytosol)
   Genes: SPAR40_RS10335

3. 3-dehydroquinate dehydratase, irreversible (DHQTi), EC 4.2.1.10
   3-Dehydroquinate → 3-Dehydroshikimate + H2O  (cytosol)

4. shikimate dehydrogenase (SHK3Dr), EC 1.1.1.25
   3-Dehydroshikimate + H+ + NADPH ⇌ NADP+ + Shikimate  (cytosol)
   Genes: SPAR40_RS0103375

5. shikimate kinase (SHKK), EC 2.7.1.71
   ATP + Shikimate → ADP + H+ + Shikimate 5-phosphate  (cytosol)
   Genes: 760781.3.1357_1.peg

6. 3-phosphoshikimate 1-carboxyvinyltransferase (PSCVT), EC 2.5.1.19
   Phosphoenolpyruvate + Shikimate 5-phosphate ⇌ 5-O-(1-Carboxyvinyl)-3-phosphoshikimate + phosphate  (cytosol)
   Genes: 760781.3.1358_6.peg

7. chorismate synthase (CHORS), EC 4.2.3.5
   5-O-(1-Carboxyvinyl)-3-phosphoshikimate → chorismate + phosphate  (cytosol)
   Genes: 760781.3.1361_9.peg or 760781.3.1362_9.peg

8. chorismate mutase (CHORM), EC 5.4.99.5
   chorismate → Prephenate  (cytosol)
   Genes: 760781.3.1294_10.peg

9. L-arogenate:2-oxoglutarate aminotransferase (LARGNAT), EC 2.6.1.57
   L-Arogenate + Oxaloacetate ⇌ L-aspartate + Prephenate  (cytosol)
   Genes: 760781.3.1543_21.peg or 760781.3.48_18.peg

10. prephenate dehydratase (PPNDH), EC 4.2.1.51
   H+ + Prephenate → CO2 + H2O + keto-phenylpyruvate  (cytosol)
   Genes: 760781.3.1356_13.peg

11. Phenylalanine Transaminase (PHETA1), EC 2.6.1.1, 2.6.1.42, 2.6.1.5, 2.6.1.57, 2.6.1.58, 2.6.1.9
   2-Oxoglutarate + L-phenylalanine ⇌ L-glutamate + keto-phenylpyruvate  (cytosol)
   Genes: 760781.3.1543_21.peg or 760781.3.48_18.peg